methylaspartate cycle in Ectocarpus
Subsystem of fwgem Ectocarpus sp6 SP, a genome-scale metabolic model of Ectocarpus. It holds 9 reactions and 23 genes.

reaction | equation | compartment | EC | gene rule | PMID
(S)-Malate hydro-lyase | (S)-malate <=> fumarate + H2O | cytosol | - | (Ecto_sp6_S_contig16_4395_1) or (Ecto_sp6_S_contig59_14501_1) or (Ecto_sp6_S_contig57_14306_1) or (Ecto_sp6_S_contig90_18354_1) | -
RXN-14971 | an electron-transfer quinone + succinate <=> an electron-transfer quinol + fumarate | cytosol | - | (Ecto_sp6_S_contig81_17373_1) or (Ecto_sp6_S_contig37_10780_1) or (Ecto_sp6_S_contig40_11707_1) or (Ecto_sp6_S_contig6_14709_1) | -
L-Glutamate:NAD+ oxidoreductase (deaminating) | H2O + L-glutamate + NAD+ <=> 2-oxoglutarate + ammonium + NADH + H+ | cytosol | - | Ecto_sp6_S_contig16_4477_1 | -
IDH (ambiguous) | D-threo-isocitrate + NADP+ <=> 2-oxoglutarate + CO2 + NADPH | cytosol | - | Ecto_sp6_S_contig49_13071_1 | -
(S)-malate:NAD+ oxidoreductase | (S)-malate + NAD+ <=> oxaloacetate + NADH + H+ | cytosol | - | (Ecto_sp6_S_contig25_7593_1) or (Ecto_sp6_S_contig41_12001_1) or (Ecto_sp6_S_contig156_4311_1) or (Ecto_sp6_S_contig19_5489_1) | -
Citrate oxaloacetate-lyase ((pro-3S)-CH2COO- -> acetyl-CoA) | acetyl-CoA + H2O + oxaloacetate => citrate + CoA + H+ | cytosol | - | Ecto_sp6_S_contig78_16835_1 | -
(R)-2-Methyl-3-oxopropanoyl-CoA CoA-carbonylmutase | (R)-methylmalonyl-CoA <=> succinyl-CoA | cytosol | - | Ecto_sp6_S_contig118_1860_1 | -
Succinate:CoA ligase (ADP-forming) | succinate + CoA + ATP <=> succinyl-CoA + ADP + phosphate | cytosol | - | (Ecto_sp6_S_contig27_8288_1) or (Ecto_sp6_S_contig29_8607_1) | -
Propanoyl-CoA:carbon-dioxide ligase (ADP-forming) | ATP + propanoyl-CoA + hydrogencarbonate <=> H+ + (S)-methylmalonyl-CoA + phosphate + ADP | cytosol | - | (Ecto_sp6_S_contig84_17598_1) or (Ecto_sp6_S_contig138_3360_1) or (Ecto_sp6_S_contig41_11986_1) or (Ecto_sp6_S_contig41_11986_1 and Ecto_sp6_S_contig41_11987_1) or (Ecto_sp6_S_contig41_11987_1) or (Ecto_sp6_S_contig173_5028_1) | -